Selenoamino acid metabolism in Acinetobacter baumannii strain 470.3358
Subsystem of iCN718 strain model 470.3358, a genome-scale metabolic model of Acinetobacter baumannii strain 470.3358. It holds 7 reactions and 8 genes.

reaction | equation | compartment | EC | gene rule | PMID
SELCYSTL: Selenocystathionine L-homocysteine-lyase (deaminating), cytosol | H2O + Selenocystathionine -> H+ + Ammonium + Pyruvate + Selenohomocysteine | cytosol | 4.4.1.8 | ABAYE0405 | -
SEAHCYSHYD_1: Se-Adenosylselenohomocysteine hydrolase | H2O + Se-Adenosylselenohomocysteine <-> Adenosine + H+ + Selenohomocysteine | cytosol | 3.3.1.1 | ABAYE1142 | -
SEAHCYSHYD: Se-Adenosylselenohomocysteine hydrolase | H2O + Se-Adenosylselenohomocysteine -> Adenosine + Selenohomocysteine | cytosol | 3.3.1.1 | - | -
SELMETAT: Selenomethionine adenosyltransferase | ATP C10H12N5O13P3 + H2O + Selenomethionine -> Phosphate + Diphosphate + Se-Adenosylselenomethionine | cytosol | 2.5.1.6 | ABAYE2118 | -
SELADT: Selenate adenylyltransferase | ATP C10H12N5O13P3 + H+ + Selenate <-> Adenylylselenate + Diphosphate | cytosol | 2.7.7.4 | ABAYE2790 and ABAYE2791 | -
ACSERL: O3-Acetyl-L-serine acetate-lyase (adding hydrogen sulfide), cytosol | O-Acetyl-L-serine + Selenide -> Acetate + 2 H+ + Selenocysteine | cytosol | 2.5.1.47 | ABAYE3184 or ABAYE3696 | -
SELCYSLY3: Selenocysteine lyase (nadph) | Nicotinamide adenine dinucleotide phosphate - reduced + Selenocysteine <-> L-Alanine + Nicotinamide adenine dinucleotide phosphate + Selenide | cytosol | - | ABAYE2250 | -